Fatty acid elongation in Streptomyces sp. CNQ-509
Subsystem of KBase model GCF_001011035.1, a genome-scale metabolic model of Streptomyces sp. CNQ-509. It holds 18 reactions and 21 genes.
The model file names no subsystems; reactions are grouped by the subsystem or pathway that their identifiers have in BiGG, VMH, KEGG or MetaCyc, so a group may be only a fragment of its pathway.

reaction | equation | compartment | EC | gene rule | PMID
(S)-3-Hydroxyhexadecanoyl-CoA:NAD+ oxidoreductase | NAD + (S)-3-Hydroxyhexadecanoyl-CoA <=> NADH + H+ + 3-Oxopalmitoyl-CoA | cytosol | 1.1.1.211, 1.1.1.35 | AA958_RS12230 and AA958_RS03680 and AA958_RS28655 and AA958_RS24930 and AA958_RS27830 and AA958_RS32070 | -
myristoyl-CoA:acetylCoA C-myristoyltransferase | Acetyl-CoA + Myristoyl-CoA <=> CoA + 3-Oxopalmitoyl-CoA | cytosol | 2.3.1.155, 2.3.1.16 | AA958_RS11595 and AA958_RS06345 and AA958_RS27835 and AA958_RS24995 and AA958_RS12550 and AA958_RS32065 | -
Hexanoyl-CoA:acetyl-CoA C-acyltransferase | Acetyl-CoA + Hexanoyl-CoA <=> CoA + 3-Oxooctanoyl-CoA | cytosol | 2.3.1.16 | AA958_RS11595 and AA958_RS06345 and AA958_RS27835 and AA958_RS24995 and AA958_RS12550 and AA958_RS32065 | -
(S)-Hydroxyoctanoyl-CoA:NAD+ oxidoreductase | NAD + (S)-Hydroxyoctanoyl-CoA <=> NADH + H+ + 3-Oxooctanoyl-CoA | cytosol | 1.1.1.211, 1.1.1.35 | AA958_RS12230 and AA958_RS03680 and AA958_RS28655 and AA958_RS24930 and AA958_RS27830 and AA958_RS32070 | -
(S)-Hydroxydecanoyl-CoA hydro-lyase | (S)-Hydroxydecanoyl-CoA <=> H2O + (2E)-Decenoyl-CoA | cytosol | 4.2.1.17, 4.2.1.74 | AA958_RS32395 and AA958_RS05240 and AA958_RS32125 and AA958_RS31875 and AA958_RS27830 and AA958_RS25260 and AA958_RS27700 and AA958_RS32925 and AA958_RS23275 | -
(S)-3-Hydroxydodecanoyl-CoA hydro-lyase | (S)-3-Hydroxydodecanoyl-CoA <=> H2O + (2E)-Dodecenoyl-CoA | cytosol | 4.2.1.17, 4.2.1.74 | AA958_RS32395 and AA958_RS05240 and AA958_RS32125 and AA958_RS31875 and AA958_RS25260 and AA958_RS27830 and AA958_RS27700 and AA958_RS32925 and AA958_RS23275 | -
(S)-3-Hydroxytetradecanoyl-CoA:NAD+ oxidoreductase | NAD + (S)-3-Hydroxytetradecanoyl-CoA <=> NADH + H+ + 3-Oxotetradecanoyl-CoA | cytosol | 1.1.1.211, 1.1.1.35 | AA958_RS12230 and AA958_RS28655 and AA958_RS03680 and AA958_RS24930 and AA958_RS27830 and AA958_RS32070 | -
Lauroyl-CoA:acetyl-CoA C-acyltransferase | Acetyl-CoA + Lauroyl-CoA <=> CoA + 3-Oxotetradecanoyl-CoA | cytosol | 2.3.1.16 | AA958_RS11595 and AA958_RS06345 and AA958_RS27835 and AA958_RS24995 and AA958_RS12550 and AA958_RS32065 | -
(S)-3-Hydroxyhexadecanoyl-CoA hydro-lyase | (S)-3-Hydroxyhexadecanoyl-CoA <=> H2O + (2E)-Hexadecenoyl-CoA | cytosol | 4.2.1.17, 4.2.1.74 | AA958_RS32395 and AA958_RS05240 and AA958_RS32125 and AA958_RS31875 and AA958_RS27830 and AA958_RS25260 and AA958_RS27700 and AA958_RS32925 and AA958_RS23275 | -
(S)-Hydroxydecanoyl-CoA:NAD+ oxidoreductase | NAD + (S)-Hydroxydecanoyl-CoA <=> NADH + H+ + 3-Oxodecanoyl-CoA | cytosol | 1.1.1.211, 1.1.1.35 | AA958_RS12230 and AA958_RS28655 and AA958_RS03680 and AA958_RS24930 and AA958_RS27830 and AA958_RS32070 | -
Octanoyl-CoA:acetyl-CoA C-acyltransferase | Acetyl-CoA + Octanoyl-CoA <=> CoA + 3-Oxodecanoyl-CoA | cytosol | 2.3.1.16 | AA958_RS11595 and AA958_RS06345 and AA958_RS27835 and AA958_RS24995 and AA958_RS12550 and AA958_RS32065 | -
(S)-Hydroxyoctanoyl-CoA hydro-lyase | (S)-Hydroxyoctanoyl-CoA <=> H2O + (2E)-Octenoyl-CoA | cytosol | 4.2.1.17, 4.2.1.74 | AA958_RS32395 and AA958_RS05240 and AA958_RS32125 and AA958_RS31875 and AA958_RS25260 and AA958_RS27830 and AA958_RS27700 and AA958_RS32925 and AA958_RS23275 | -
Decanoyl-CoA:acetyl-CoA C-acyltransferase | Acetyl-CoA + Decanoyl-CoA <=> CoA + 3-Oxododecanoyl-CoA | cytosol | 2.3.1.16 | AA958_RS11595 and AA958_RS06345 and AA958_RS27835 and AA958_RS24995 and AA958_RS12550 and AA958_RS32065 | -
(S)-3-Hydroxydodecanoyl-CoA:NAD+ oxidoreductase | NAD + (S)-3-Hydroxydodecanoyl-CoA <=> NADH + H+ + 3-Oxododecanoyl-CoA | cytosol | 1.1.1.211, 1.1.1.35 | AA958_RS12230 and AA958_RS28655 and AA958_RS03680 and AA958_RS24930 and AA958_RS27830 and AA958_RS32070 | -
(S)-Hydroxyhexanoyl-CoA:NAD+ oxidoreductase | NAD + (S)-Hydroxyhexanoyl-CoA <=> NADH + H+ + 3-Oxohexanoyl-CoA | cytosol | 1.1.1.211, 1.1.1.35 | AA958_RS12230 and AA958_RS03680 and AA958_RS28655 and AA958_RS24930 and AA958_RS27830 and AA958_RS32070 | -
butanoyl-CoA:acetyl-CoA C-butanoyltransferase | Acetyl-CoA + Butyryl-CoA <=> CoA + 3-Oxohexanoyl-CoA | cytosol | 2.3.1.16, 2.3.1.9 | (AA958_RS11595 and AA958_RS06345 and AA958_RS27835 and AA958_RS24995 and AA958_RS12550 and AA958_RS32065) or (AA958_RS11595 and AA958_RS04455 and AA958_RS06345 and AA958_RS24995 and AA958_RS12550 and AA958_RS32065) | -
(S)-3-Hydroxytetradecanoyl-CoA hydro-lyase | (S)-3-Hydroxytetradecanoyl-CoA <=> H2O + (2E)-Tetradecenoyl-CoA | cytosol | 4.2.1.17, 4.2.1.74 | AA958_RS32395 and AA958_RS05240 and AA958_RS32125 and AA958_RS31875 and AA958_RS27830 and AA958_RS25260 and AA958_RS27700 and AA958_RS32925 and AA958_RS23275 | -
(S)-Hydroxyhexanoyl-CoA hydro-lyase | (S)-Hydroxyhexanoyl-CoA => H2O + (2E)-Hexenoyl-CoA | cytosol | 4.2.1.-, 4.2.1.17, 4.2.1.74 | - | -